One subsystem of AGORA2 Lactobacillus crispatus FB049 03, a genome-scale metabolic model of Lactobacillus crispatus FB049 03, version 2.01: 5 reactions and 11 genes.
Reactions are grouped by the subsystem they have in other AGORA2 strains.

1. 5-Hydroxyisourate amidohydrolase
   5-Hydroxyisourate + Water <=> 5-Hydroxy-2-oxo-4-ureido-2,5-dihydro-1H-imidazole-5-carboxylate + proton  (cytoplasm)
   Genes: HMPREF9250_RS03410 or WP_005728147.1

2. Adenosine Deaminase, EC 3.5.4.4
   Adenosine + Water + proton => Inosine + Ammonium  (cytoplasm)
   Genes: HMPREF9250_RS07455 or WP_005728992.1

3. adenosine hydrolase, EC 3.2.2.8
   Adenosine + Water => Adenine + D-ribose  (cytoplasm)
   Genes: HMPREF9250_RS07435 or HMPREF9250_RS00370 or HMPREF9250_RS01780

4. Guanine Deaminase, EC 3.5.4.3
   Guanine + Water + proton => Ammonium + Xanthine  (cytoplasm)
   Genes: HMPREF9250_RS07455 or WP_005728992.1

5. xanthine phosphoribosyltransferase, EC 2.4.2.22, 2.4.2.8
   5-Phospho-alpha-D-ribose 1-diphosphate + Xanthine => Diphosphate + Xanthosine 5-phosphate  (cytoplasm)
   Genes: HMPREF9250_RS01705 or HMPREF9250_RS08895 or HMPREF9250_RS09840 or WP_005729168.1

Genes: HMPREF9250_RS03410, WP_005728147.1, HMPREF9250_RS07455, WP_005728992.1, HMPREF9250_RS07435, HMPREF9250_RS00370, HMPREF9250_RS01780, HMPREF9250_RS01705, HMPREF9250_RS08895, HMPREF9250_RS09840, WP_005729168.1

Subsystem: Purine catabolism